One subsystem of AGORA2 Helicobacter pylori HP260AFi, a genome-scale metabolic model of Helicobacter pylori HP260AFi, version 2.01: 16 reactions and 13 genes.
Reactions are grouped by the subsystem they have in other AGORA2 strains.

reaction | equation | compartment | EC | gene rule | PMID
NAD diphosphatase | H2O + NAD+ -> AMP + 2 H+ + NMN | cytoplasm | 3.6.1.22, 3.6.1.9 | WP_025448750.1 | -
nicotinamide-nucleotide adenylyltransferase | ATP + H+ + NMN -> NAD+ + Diphosphate | cytoplasm | 2.7.7.1, 2.7.7.18 | HMPREF1448_RS03210 | -
NMN phosphatase | ADP + H+ + NMN -> ATP + N-Ribosylnicotinamide | cytoplasm | 3.1.3.2 | WP_049916490.1 or HMPREF1448_RS07585 | -
Purine-Nucleoside Phosphorylase | phosphate + N-Ribosylnicotinamide <-> H+ + Nicotinamide + alpha-D-Ribose 1-phosphate | cytoplasm | 2.4.2.-, 2.4.2.1 | HMPREF1448_RS09490 or WP_025448818.1 or WP_000187735.1 | -
nicotinamidase | H2O + Nicotinamide -> Nicotinate + Ammonium | cytoplasm | 3.5.1.19 | - | -
NAPRTase | H+ + Nicotinate + 5-Phospho-alpha-D-ribose 1-diphosphate -> Nicotinate D-ribonucleotide + Diphosphate | cytoplasm | 2.4.2.11 | - | -
Nicotinate-Nucleotide Adenylyltransferase | ATP + H+ + Nicotinate D-ribonucleotide -> Deamino-NAD+ + Diphosphate | cytoplasm | 2.7.7.1, 2.7.7.18 | 1159076.3.729_4.peg | -
NAD synthase (nh3) | ATP + Deamino-NAD+ + Ammonium -> AMP + H+ + NAD+ + Diphosphate | cytoplasm | 6.3.1.5, 6.3.5.1 | 1159076.3.1449.peg | -
Deamino-NAD+ Nucleotidohydrolase | Deamino-NAD+ + H2O <-> AMP + 2 H+ + Nicotinate D-ribonucleotide | cytoplasm | 3.6.1.9 | WP_025448750.1 | -
Nicotinate-nucleotide dimethylbenzimidazole phosphoribosyltransferase | 5,6-Dimethylbenzimidazole + Nicotinate D-ribonucleotide -> N1-(5-Phospho-alpha-D-ribosyl)-5,6-dimethylbenzimidazole + H+ + Nicotinate | cytoplasm | 2.4.2.21 | - | -
nucleotide phosphatase | H+ + Nicotinate + alpha-D-Ribose 1-phosphate <-> Nicotinate D-ribonucleoside + phosphate | cytoplasm | 2.4.2.1 | HMPREF1448_RS09490 or WP_025448818.1 or WP_000187735.1 | -
Nicotinate D-Ribonucleotide Phosphohydrolase | H2O + Nicotinate D-ribonucleotide -> Nicotinate D-ribonucleoside + phosphate | cytoplasm | 3.1.3.-, 3.1.3.5 | WP_001952749.1 | -
NAD Kinase | ATP + NAD+ -> ADP + H+ + NADP+ | cytoplasm | 2.7.1.23 | HMPREF1448_RS09950 | -
NAD kinase (dTTP) | dTTP + NAD+ -> dTDP + H+ + NADP+ | cytoplasm | 2.7.1.23 | HMPREF1448_RS09950 | -
quinolinate synthase | Dihydroxyacetone phosphate + Iminoaspartate -> 2 H2O + phosphate + quinolinate(2-) | cytoplasm | 4.1.99.- | 1159076.3.554.peg | -
Nicotinate-Nucleotide Diphosphorylase (Carboxylating) | 2 H+ + 5-Phospho-alpha-D-ribose 1-diphosphate + quinolinate(2-) -> CO2 + Nicotinate D-ribonucleotide + Diphosphate | cytoplasm | 2.4.2.19 | 1159076.3.553.peg | -

Genes: WP_025448750.1, HMPREF1448_RS09950, 1159076.3.1449.peg, HMPREF1448_RS03210, WP_049916490.1, HMPREF1448_RS07585, 1159076.3.729_4.peg, 1159076.3.553.peg, HMPREF1448_RS09490, WP_025448818.1, WP_000187735.1, WP_001952749.1, 1159076.3.554.peg

Subsystem: NAD metabolism